Exchange and demand reactions in Lactiplantibacillus plantarum JDM1
Subsystem of Lactobacillus plantarum JDM1 (Tjmoutinho/Lactobacillus), a genome-scale metabolic model of Lactiplantibacillus plantarum JDM1. It holds 101 reactions.

Boundary reactions, extracellular, both ways: H+; L-methionine R-oxide; Pb; Glycine; L-alanylglycine; ala-L-Thr-L; ala-L-glu-L; Salicin; Cd2+; GLUM; D-Fructose; Glycerol-3-phosphate; H2O; L-Glutamate; Na+; Cu2+; L-Arabinose; D-Mannitol; Cys-Gly; GLCN; NH3; Fe2+; Maltose; Glycerol; Gly-Met; Phosphate; L-Methionine; Choline sulfate; Zn2+; Choline; ala-L-asp-L; Sucrose; Dulcose; Gly-Phe; D-Serine; L-Serine; Xylose; Ferrichrome; D-Methionine; N-Acetyl-D-glucosamine; Butyro-betaine; Gly-Cys; Ursin; XAN; Gly-Gln; Allantoin; Riboflavin; Sorbitol; D-Alanine; Galactose; L-Malate; 2-Oxoglutarate; Cytosine; Mg; D-Mannose; Thiamin; L-Lactate; L-Lysine; BET; Gly-Tyr; fe3; Mn2+; Co2+; ARSENOBETAINE; L-Methionine S-oxide; Hg2+; Ala-Leu; gly-asp-L; D-Glucose; TRHL; D-Ribose; HYXN; crotonobetaine; gly-pro-L; Gly-Leu; BIOT; O2; gly-glu-L; Ala-Gln; Uracil; L-Glutamine; met-L-ala-L; gly-asn-L; K+; Ala-His; CELB; CO2; Lanosterol; Nicotinamide ribonucleotide; Spermidine; Heme; L-Isoleucine; Menaquinone 7; ocdca; Folate; L-Valine; Cl-; Ca2+; PAN; Sulfate.
Boundary reactions, cytosol, both ways: Biomass.